AGORA2 Salmonella enterica subsp enterica serovar Enteritidis str CDC 2010K 1811: Reactions with no subsystem
Organism: Salmonella enterica subsp enterica serovar Enteritidis str CDC 2010K 1811
31 reactions and 17 genes.

1. ATP synthase (four protons for one ATP), periplasmatic (ATPS4pp)
   ADP [cytosol] + 4 H+ [periplasm] + phosphate [cytosol] → ATP [cytosol] + H2O [cytosol] + 3 H+ [cytosol]

2. cytochrome oxidase bd (ubiquinol-8: 2 protons), periplasmatic (CYTBDpp)
   2 H+ [cytosol] + 0.5 O2 [cytosol] + Ubiquinol-8 [cytosol] → H2O [cytosol] + 2 H+ [periplasm] + Ubiquinone-8 [cytosol]

3. formate dehydrogenase (quinone-8: 2 protons), periplasmatic (FDH2pp)
   Formate [cytosol] + 3 H+ [cytosol] + Ubiquinone-8 [cytosol] → CO2 [cytosol] + 2 H+ [periplasm] + Ubiquinol-8 [cytosol]

4. frdo (FRDO), EC 1.18.1.2
   Reduced ferredoxin + NADP+ → Oxidized ferredoxin + H+ + NADPH  (cytosol)
   Genes: SEEE1811_RS43295

5. hydrogenase (ubiquinone-8: 2 protons), periplasmatic (HYD1pp)
   Hydrogen [cytosol] + 2 H+ [cytosol] + Ubiquinone-8 [cytosol] → 2 H+ [periplasm] + Ubiquinol-8 [cytosol]

6. NADH dehydrogenase (ubiquinone-8 ) (NADH5), EC 1.6.5.3
   H+ + NADH + Ubiquinone-8 → NAD+ + Ubiquinol-8  (cytosol)
   Genes: SEEE1811_RS34560

7. NADH dehydrogenase (ubiquinone-8 & 3.5 protons), periplasmatic (NADH6pp)
   4.5 H+ [cytosol] + NADH [cytosol] + Ubiquinone-8 [cytosol] → 3.5 H+ [periplasm] + NAD+ [cytosol] + Ubiquinol-8 [cytosol]

8. Nitrate reductase (Ubiquinol-8), periplasmatic (NO3R1pp)
   2 H+ [cytosol] + Nitrate [cytosol] + Ubiquinol-8 [cytosol] → H2O [cytosol] + 2 H+ [periplasm] + Nitrite [cytosol] + Ubiquinone-8 [cytosol]

9. nitrite Reductase (NADH) (NTRIR2x), EC 1.7.1.15
   5 H+ + 3 NADH + Nitrite → 2 H2O + 3 NAD+ + Ammonium  (cytosol)
   Genes: 886722.3.3148_51.peg

10. Nitrite reductase (NADP) (NTRIR2y), EC 1.7.1.4
   5 H+ + 3 NADPH + Nitrite → 2 H2O + 3 NADP+ + Ammonium  (cytosol)
   Genes: 886722.3.3148_51.peg

11. Cytochrome c nitrite reductase (NTRIR5), EC 1.7.2.2
   6 Ferricytochrome c + 2 H2O + Ammonium ⇌ 6 Ferrocytochrome C + 8 H+ + Nitrite  (cytosol)
   Genes: SEEE1811_RS29735

12. Respiratory nitrate reductase, periplasmic (Ubiquinol), periplasmatic (NO3rPuqpp)
   Nitrate [periplasm] + Ubiquinol-8 [cytosol] → H2O [periplasm] + Nitrite [periplasm] + Ubiquinone-8 [cytosol]

13. Ammonia-forming cytochrome c nitrite reductase, periplasmic (Menaquinol), periplasmatic (NO2rPmqpp)
   2 H+ [periplasm] + 3 Menaquinol 8 [cytosol] + Nitrite [periplasm] → 2 H2O [periplasm] + 3 Menaquinone 8 [cytosol] + Ammonium [periplasm]

14. Hydrogenase (menaquinone8: 2 protons), periplasmatic (HYD2pp)
   Hydrogen [cytosol] + 2 H+ [cytosol] + Menaquinone 8 [cytosol] → 2 H+ [periplasm] + Menaquinol 8 [cytosol]

15. Cytochrome oxidase, proton pump (Menaquinol), periplasmatic (CYOmqpp)
   4 H+ [cytosol] + Menaquinol 8 [cytosol] + 0.5 O2 [cytosol] → H2O [cytosol] + 4 H+ [periplasm] + Menaquinone 8 [cytosol]

16. NADH dehydrogenase (menaquinone-8 & 0 protons) (NADH10), EC 1.6.5.3
   H+ + Menaquinone 8 + NADH → Menaquinol 8 + NAD+  (cytosol)
   Genes: SEEE1811_RS34560

17. cytochrome oxidase bd (menaquinol-8: 2 protons), periplasmatic (CYTBD2pp)
   2 H+ [cytosol] + Menaquinol 8 [cytosol] + 0.5 O2 [cytosol] → H2O [cytosol] + 2 H+ [periplasm] + Menaquinone 8 [cytosol]

18. bio1
   0.0030965 10-Formyltetrahydrofolate + 0.0030965 2-Demethylmenaquinone 8 + 0.0030965 5-Methyltetrahydrofolate + 0.0030965 acyl carrier protein + 0.025011 Peptidoglycan polymer (n subunits) + 0.0030965 Adenosylcobalamin + 0.42793 L-alanine + 0.0030965 S-Adenosyl-L-methionine + 0.2467 L-arginine + 0.20083 L-asparagine + 0.20083 L-aspartate + 40.1102 ATP + 0.0030965 calcium(2+) + 0.0030965 Chloride + 0.010648 cardiolipin (tetraoctadecanoyl, n-C18:0) + 0.010648 cardiolipin (14-methyl-hexadecanoyl, anteiso-C17) + 0.010648 cardiolipin (15-methyl-hexadecanoyl, iso-C17) + 0.0030965 CoA + 0.0030965 Co2+ + 0.025011 core oligosaccharide lipid A + 0.084104 CTP + 0.0030965 Cu2+ + 0.076147 L-cysteine + 0.01538 dATP + 0.016661 dCTP + 0.016661 dGTP + DNA replication + 0.02504 dTDP-L-rhamnose + 0.01538 dTTP + 0.0030965 FAD + 0.0030965 Fe2+ + 0.0030965 Fe3+ + 0.21909 L-glutamine + 0.21909 L-glutamate + 0.50987 Glycine + 0.0030965 Reduced glutathione + 0.13541 GTP + 35.5403 H2O + 0.079264 L-histidine + 0.2418 L-isoleucine + 0.0030965 potassium + 0.02504 KDO(2)-lipid IV(A) with laurate + 0.37539 L-leucine + 0.28544 L-lysine + 0.1278 L-methionine + 0.0030965 magnesium + 0.0030965 Mn2+ + 0.0030965 Menaquinone 8 + 0.0030965 NAD+ + 0.0030965 NADP+ + 0.010648 phosphatidylethanolamine (dioctadecanoyl, n-C18:0) + 0.010648 Phosphatidylethanolamine (14-methyl-hexadecanoyl, anteiso-C17) + 0.010648 Phosphatidylethanolamine (15-methyl-hexadecanoyl, iso-C17) + 0.010648 Phosphatidylglycerol (dioctadecanoyl, n-C18:0) + 0.010648 Phosphatidylglycerol (14-methyl-hexadecanoyl, anteiso-C17) + 0.010648 Phosphatidylglycerol (15-methyl-hexadecanoyl, iso-C17) + 0.15452 L-phenylalanine + 0.0030965 Protoheme + 0.18435 L-proline + Protein biosynthesis + 0.0030965 Putrescine + 0.0030965 Pyridoxal 5-phosphate + 0.0030965 Ubiquinone-8 + 0.0030965 Riboflavin + RNA transcription + 0.17946 L-serine + 0.0030965 Siroheme + 0.0030965 sulfate + 0.0030965 Spermidine + 0.0030965 5,6,7,8-Tetrahydrofolate + 0.0030965 Thiamine diphosphate + 0.21107 L-threonine + 0.047202 L-tryptophan + 0.12068 L-tyrosine + 0.025011 Undecaprenyl diphosphate + 0.090832 UTP + 0.35223 L-valine + 0.0030965 Zinc → 0.025011 Peptidoglycan polymer (n-1 subunits) + 40 ADP + 0.0030965 apoprotein + Produced biomass + 0.0030965 Cobinamide + 0.0030965 5,6-Dimethylbenzimidazole + 40 H+ + 39.9969 phosphate + 0.4846 Diphosphate  (cytosol)

19. Dimethyl sulfoxide reductase (Menaquinol 8) (DMSOR1), EC 1.8.5.3
   Dimethyl sulfoxide + Menaquinol 8 → Dimethyl sulfide + H2O + Menaquinone 8  (cytosol)
   Genes: (SEEE1811_RS29005 or SEEE1811_RS35085) and (SEEE1811_RS29890 or SEEE1811_RS29000) and (SEEE1811_RS29895 or SEEE1811_RS28995 or SEEE1811_RS35095)

20. Dimethyl sulfoxide reductase (Menaquinol), periplasmatic (DMSORmqpp)
   Dimethyl sulfoxide [periplasm] + Menaquinol 8 [cytosol] → Dimethyl sulfide [periplasm] + H2O [periplasm] + Menaquinone 8 [cytosol]

21. Nitrate reductase (Menaquinol-8), periplasmatic (NO3R2pp)
   2 H+ [cytosol] + Menaquinol 8 [cytosol] + Nitrate [cytosol] → H2O [cytosol] + 2 H+ [periplasm] + Menaquinone 8 [cytosol] + Nitrite [cytosol]

22. Respiratory nitrate reductase, periplasmic (Menaquinol), periplasmatic (NO3rPmqpp)
   Menaquinol 8 [cytosol] + Nitrate [periplasm] → H2O [periplasm] + Menaquinone 8 [cytosol] + Nitrite [periplasm]

23. Ammonia-forming cytochrome c nitrite reductase, periplasmic (Ubiquinol), periplasmatic (NO2rPuqpp)
   2 H+ [periplasm] + Nitrite [periplasm] + 3 Ubiquinol-8 [cytosol] → 2 H2O [periplasm] + Ammonium [periplasm] + 3 Ubiquinone-8 [cytosol]

24. Trimethylamine N-oxide reductase (menaquinol 8) (TMAOR1), EC 1.6.6.9
   H+ + Menaquinol 8 + Trimethylamine N-oxide → H2O + Menaquinone 8 + trimethylamine  (cytosol)
   Genes: (SEEE1811_RS29895 or SEEE1811_RS28995 or SEEE1811_RS35095) and (SEEE1811_RS29890 or SEEE1811_RS29000) and (SEEE1811_RS35085 or SEEE1811_RS29005)

25. Trimethylamine N-oxide reductase menaquinol 8 (extracellular) irreversible, periplasmatic (TMAOR1epp)
   H+ [periplasm] + Menaquinol 8 [cytosol] + Trimethylamine N-oxide [periplasm] → H2O [periplasm] + Menaquinone 8 [cytosol] + trimethylamine [periplasm]

26. Trimethylamine N-oxide reductase demethylmenaquinol 8 (extracellular), periplasmatic (TMAOR2epp)
   2-Demethylmenaquinol 8 [cytosol] + H+ [periplasm] + Trimethylamine N-oxide [periplasm] ⇌ 2-Demethylmenaquinone 8 [cytosol] + H2O [periplasm] + trimethylamine [periplasm]

27. Hydrogenase (Demethylmenaquinone-8: 2 protons) (HYD3), EC 1.12.99.6
   2-Demethylmenaquinone 8 + Hydrogen → 2-Demethylmenaquinol 8  (cytosol)
   Genes: (SEEE1811_RS36925 or SEEE1811_RS45240 or SEEE1811_RS41440) and (SEEE1811_RS36920 or SEEE1811_RS45235 or SEEE1811_RS41455)

28. Dimethyl sulfoxide reductase (Demethylmenaquinol 8) (DMSOR2), EC 1.8.5.3
   2-Demethylmenaquinol 8 + Dimethyl sulfoxide → 2-Demethylmenaquinone 8 + Dimethyl sulfide + H2O  (cytosol)
   Genes: (SEEE1811_RS35085 or SEEE1811_RS29005) and (SEEE1811_RS35095 or SEEE1811_RS28995 or SEEE1811_RS29895) and (SEEE1811_RS29890 or SEEE1811_RS29000)

29. NADH dehydrogenase (demethylmenaquinone-8 & 0 protons) (NADH9), EC 1.6.5.3
   2-Demethylmenaquinone 8 + H+ + NADH → 2-Demethylmenaquinol 8 + NAD+  (cytosol)
   Genes: SEEE1811_RS34560

30. Dimethyl sulfoxide reductase (2-demethylmenaquinone), periplasmatic (DMSORdmqpp)
   2-Demethylmenaquinol 8 [cytosol] + Dimethyl sulfoxide [periplasm] → 2-Demethylmenaquinone 8 [cytosol] + Dimethyl sulfide [periplasm] + H2O [periplasm]

31. Trimethylamine N-oxide reductase (demethylmenaquinol 8) (TMAOR2), EC 1.6.6.9
   2-Demethylmenaquinol 8 + H+ + Trimethylamine N-oxide → 2-Demethylmenaquinone 8 + H2O + trimethylamine  (cytosol)
   Genes: (SEEE1811_RS29005 or SEEE1811_RS35085) and (SEEE1811_RS29895 or SEEE1811_RS35095 or SEEE1811_RS28995) and (SEEE1811_RS29890 or SEEE1811_RS29000)